# Sulfur metabolism - Brucella suis bv. 2 Bs364CITA
KEGG pathway bsuc00920
Organism: Brucella suis bv. 2 Bs364CITA (Prokaryotes > Bacteria > Alphaproteobacteria > Brucella)
Derived from the reference map by orthology, which does not show that the pathway is active here.
Class: Metabolism > Energy metabolism

Sulfur is an essential element for life and the metabolism of organic sulfur compounds plays an important role in the global sulfur cycle. Sulfur occurs in various oxidation states ranging from +6 in sulfate to -2 in sulfide (H2S). Sulfate reduction can occur in both an energy consuming assimilatory pathway and an energy producing dissimilatory pathway. The assimilatory pathway, which is found in a wide range of organisms, produces reduced sulfur compounds for the biosynthesis of S-containing amino acids and does not lead to direct excretion of sulfide. In the dissimilatory pathway, which is restricted to obligatory anaerobic bacterial and archaeal lineages, sulfate (or sulfur) is the terminal electron acceptor of the respiratory chain producing large quantities of inorganic sulfide. Both pathways start from the activation of sulfate by reaction with ATP to form adenylyl sulfate (APS). In the assimilatory pathway APS is converted to 3'-phosphoadenylyl sulfate (PAPS) and then reduced to sulfite, and sulfite is further reduced to sulfide by the assimilatory sulfite reductase. In the dissimilatory pathway APS is directly reduced to sulfite, and sulfite is further reduced to sulfide by the dissimilatory sulfite reductase. The capacity for oxidation of sulfur is quite widespread among bacteria and archaea, comprising phototrophs and chemolithoautotrophs. The SOX (sulfur-oxidation) system is a well-known sulfur oxidation pathway and is found in both photosynthetic and non-photosynthetic sulfur-oxidizing bacteria. Green sulfur bacteria and purple sulfur bacteria carry out anoxygenic photosynthesis with reduced sulfur compounds such as sulfide and elemental sulfur, as well as thiosulfate (in some species with the SOX system), as the electron donor for photoautotrophic growth. In some chemolithoautotrophic sulfur oxidizers (such as Thiobacillus denitrificans), it has been suggested that dissimilatory sulfur reduction enzymes operate in the reverse direction, forming a sulfur oxidation pathway from sulfite to APS and then to sulfate.

Assimilatory sulfate reduction, sulfate => H2S (module M00176, complete in this genome):
(1) Sulfate <=> Adenylyl sulfate. ATP + Sulfate <=> Diphosphate + Adenylyl sulfate (R00529, EC 2.7.7.4). Catalysed by bifunctional enzyme CysN/CysC: cysN (BSSP2_I0191); sulfate adenylyltransferase subunit 2: cysD (BSSP2_I0190).
(2) Adenylyl sulfate => 3'-Phosphoadenylyl sulfate. ATP + Adenylyl sulfate <=> ADP + 3'-Phosphoadenylyl sulfate (R00509, EC 2.7.1.25). Catalysed by bifunctional enzyme CysN/CysC: cysN.
(3) 3'-Phosphoadenylyl sulfate => Sulfite. Thioredoxin + 3'-Phosphoadenylyl sulfate <=> Thioredoxin disulfide + Sulfite + Adenosine 3',5'-bisphosphate (R02021, EC 1.8.4.8). Catalysed by phosphoadenosine phosphosulfate reductase: BSSP2_I0181.
(4) Sulfite <=> Hydrogen sulfide. Hydrogen sulfide + 3 NADP+ + 3 H2O <=> Sulfite + 3 NADPH + 3 H+ (R00858, EC 1.8.1.2). Catalysed by sulfite reductase (NADPH) flavoprotein alpha-component: BSSP2_II0202; sulfite reductase (NADPH) hemoprotein beta-component: BSSP2_I0180.

Cysteine biosynthesis, serine => cysteine (module M00021, complete in this genome):
(1) L-Serine => O-Acetyl-L-serine. L-Serine + Acetyl-CoA <=> O-Acetyl-L-serine + CoA (R00586, EC 2.3.1.30). Catalysed by serine O-acetyltransferase: BSSP2_I1284.
(2) O-Acetyl-L-serine + Hydrogen sulfide => L-Cysteine. O-Acetyl-L-serine + Hydrogen sulfide <=> L-Cysteine + Acetate (R00897, EC 2.5.1.47). Catalysed by cysteine synthase: BSSP2_I1071, BSSP2_I1773.

Further reactions:
3-(Methylthio)propanoyl-CoA => 3-(Methylthio)acryloyl-CoA. 3-(Methylthio)propanoyl-CoA + Acceptor <=> 3-(Methylthio)acryloyl-CoA + Reduced acceptor (R11130, EC 1.3.99.41). Catalysed by 3-(methylsulfanyl)propanoyl-CoA dehydrogenase: BSSP2_I0427, BSSP2_II0747.
3'-Phosphoadenylyl sulfate => Adenylyl sulfate. 3'-Phosphoadenylyl sulfate + H2O <=> Adenylyl sulfate + Orthophosphate (R00508, EC 3.1.3.7). Catalysed by 3'(2'), 5'-bisphosphate nucleotidase: cysQ (BSSP2_I0192).
O-Succinyl-L-homoserine + Hydrogen sulfide => Succinate + L-Homocysteine. O-Succinyl-L-homoserine + Hydrogen sulfide <=> L-Homocysteine + Succinate (R01288, EC 2.5.1.-). Catalysed by O-succinylhomoserine sulfhydrylase: BSSP2_I0323.
Thiosulfate => Sulfite. Thiosulfate + Cyanide ion <=> Sulfite + Thiocyanate (R01931, EC 2.8.1.1). Catalysed by thiosulfate/3-mercaptopyruvate sulfurtransferase: BSSP2_I1073.
L-Homoserine => O-Succinyl-L-homoserine. Succinyl-CoA + L-Homoserine <=> CoA + O-Succinyl-L-homoserine (R01777, EC 2.3.1.46). Catalysed by homoserine O-succinyltransferase/O-acetyltransferase: metA (BSSP2_II0450).

Other genes on the map:
BSSP2_I1354: Sulfate and thiosulfate binding protein CysP [K02048]
BSSP2_I0105: Sulfate and thiosulfate binding protein CysP [K23163]
cysT (BSSP2_I0106): Sulfate transport system permease protein CysT [K02046]
cysT (BSSP2_I1353): Sulfate transport system permease protein CysT [K02046]
BSSP2_I0107: Sulfate transport system permease protein CysW [K02047]
BSSP2_I1352: Sulfate transport system permease protein CysW [K02047]
cysA (BSSP2_I0108): Sulfate and thiosulfate import ATP-binding protein CysA [K02045; EC 7.3.2.3]
BSSP2_II1388: Choline-binding lipoprotein [K15553]
BSSP2_II0253: Hydroxymethylpyrimidine ABC transporter, substrate-binding component [K15553]
BSSP2_II1390: Choline ABC transporter permease protein [K15554]
BSSP2_II0254: Hydroxymethylpyrimidine ABC transporter, transmembrane component [K15554]
BSSP2_II1389: Choline ABC transporter ATP-binding protein [K15555; EC 7.6.2.14]
BSSP2_II0256: ABC-type nitrate/sulfonate/bicarbonate transport system, ATPase component [K15555; EC 7.6.2.14]

Compounds on the reference map, across all species:
Acetate; Succinate; 3'-Phosphoadenylyl sulfate; Adenosine 3',5'-bisphosphate; Sulfate; L-Serine; Acetaldehyde; Sulfur; Sulfite; L-Cysteine; L-Homocysteine; Adenylyl sulfate; Taurine; L-Homoserine; Hydrogen sulfide; Thiosulfate; Methanethiol; Dimethyl sulfide; O-Acetyl-L-serine; O-Succinyl-L-homoserine; Trithionate; Tetrathionate; 2-(Methylthio)ethanesulfonate; S,S-Dimethyl-beta-propiothetin; 3-(Methylthio)propanoate; Dimethyl sulfone; Dimethyl sulfoxide; Methanesulfonic acid; Alkanesulfonate; S-Sulfanylglutathione; Polysulfide; 3-(Methylthio)propanoyl-CoA; 3-(Methylthio)acryloyl-CoA; Protein-trisulfide

Modules complete in this genome:
Cysteine biosynthesis, serine => cysteine (M00021)
Assimilatory sulfate reduction, sulfate => H2S (M00176)

Related pathways:
Glycine, serine and threonine metabolism; Cysteine and methionine metabolism; Methane metabolism
